One carbon pool by folate in Maricaulis maris MCS10
Subsystem of KBase model GCF_000014745.1, a genome-scale metabolic model of Maricaulis maris MCS10. It holds 8 reactions and 6 genes.
The model file names no subsystems; reactions are grouped by the subsystem or pathway that their identifiers have in BiGG, VMH, KEGG or MetaCyc, so a group may be only a fragment of its pathway.

1. 5-methyltetrahydrofolate:NADP+ oxidoreductase, EC 1.5.1.20
   NADP + 5-Methyltetrahydrofolate <=> NADPH + H+ + 5-10-Methylenetetrahydrofolate  (cytosol)
   Genes: MMAR10_RS12625

2. 5,10-methylenetetrahydrofolate:NADP+ oxidoreductase, EC 1.5.1.5
   NADP + 5-10-Methylenetetrahydrofolate <=> NADPH + 5-10-Methenyltetrahydrofolate  (cytosol)
   Genes: MMAR10_RS00265

3. 5,10-Methenyltetrahydrofolate 5-hydrolase(decyclizing), EC 3.5.4.9
   H2O + 5-10-Methenyltetrahydrofolate <=> H+ + 10-Formyltetrahydrofolate  (cytosol)
   Genes: MMAR10_RS07330 or MMAR10_RS00265

4. Formate:tetrahydrofolate ligase (ADP-forming), EC 6.3.4.3
   ATP + Formate + Tetrahydrofolate <=> ADP + Phosphate + 10-Formyltetrahydrofolate  (cytosol)
   Genes: MMAR10_RS07330

5. 5-methyltetrahydrofolate:NAD+ oxidoreductase, EC 1.5.1.20
   NAD + 5-Methyltetrahydrofolate <=> NADH + H+ + 5-10-Methylenetetrahydrofolate  (cytosol)
   Genes: MMAR10_RS12625

6. 5-Formyltetrahydrofolate cyclo-ligase (ADP-forming), EC 6.3.3.2
   ATP + 5-Formyltetrahydrofolate => ADP + Phosphate + 5-10-Methenyltetrahydrofolate  (cytosol)
   Genes: MMAR10_RS12650

7. 5,6,7,8-Tetrahydrofolate:NADP+ oxidoreductase, EC 1.5.1.3
   NADP + Tetrahydrofolate <=> NADPH + H+ + Dihydrofolate  (cytosol)
   Genes: MMAR10_RS04010 or MMAR10_RS10510

8. Dihydrofolate:NADP+ oxidoreductase, EC 1.5.1.3
   NADP + Dihydrofolate <=> NADPH + H+ + Folate  (cytosol)
   Genes: MMAR10_RS04010 or MMAR10_RS10510

Genes: MMAR10_RS12625, MMAR10_RS00265, MMAR10_RS07330, MMAR10_RS12650, MMAR10_RS04010, MMAR10_RS10510